TBhypo3463_SEED_model (celawson87/reverseEcology): Porphyrin and chlorophyll metabolism
Organism: an organism or community that the file does not name
6 reactions and 7 genes.
The model file names no subsystems; reactions are grouped by the subsystem or pathway that their identifiers have in BiGG, VMH, KEGG or MetaCyc, so a group may be only a fragment of its pathway.

- 2 5-Aminolevulinate → H+ + 2 H2O + Porphobilinogen in the cytosol_0. 5-Aminolevulinate hydro-lyase(adding 5-aminolevulinate and (EC 4.2.1.24), encoded by kb|g.261659.CDS.199.
- H2O + 4 Porphobilinogen → 4 NH3 + Hydroxymethylbilane in the cytosol_0. Porphobilinogen ammonia-lyase (polymerizing) (EC 4.3.1.8), encoded by kb|g.261659.CDS.201.
- Hydroxymethylbilane ⇌ UroporphyrinogenIII + H2O in the cytosol_0. Hydroxymethylbilane hydro-lyase(cyclizing) (EC 4.2.1.75), encoded by kb|g.261659.CDS.200.
- 5-Aminolevulinate ⇌ L-Glutamate1-semialdehyde in the cytosol_0. (S)-4-Amino-5-oxopentanoate 4,5-aminomutase (EC 5.4.3.8), encoded by kb|g.261659.CDS.198 or kb|g.261659.CDS.744.
- H+ + ATP + tRNA-Glu + L-Glutamate → AMP + L-Glutamyl-tRNA-Glu + PPi in the cytosol_0. L-Glutamate:tRNA(Glu) ligase (AMP-forming) (EC 6.1.1.24), encoded by kb|g.261659.CDS.156.
- 2 H+ + CoproporphyrinogenIII + O2 ⇌ 2 H2O + 2 CO2 + ProtoporphyrinogenIX in the cytosol_0. Coproporphyrinogen:oxygen oxidoreductase(decarboxylating) (EC 1.3.3.3), encoded by kb|g.261659.CDS.290.